GCA_002925905.1 (dienerlab/2026_strain_course): acrylonitrile degradation I
Organism: an organism or community that the file does not name
7 reactions and 1 gene.

- H2O + Acetamide → NH3 + Acetate in the cytosol. Acetamide amidohydrolase (EC 3.5.1.4), encoded by PRDB01000022_1_32.
- H2O + H+ + 2-Phenylacetamide → NH3 + PACT in the cytosol. 2-phenylacetamide amidohydrolase (EC 3.5.1.4), encoded by PRDB01000022_1_32.
- H2O + Indole-3-acetamide → NH3 + Indoleacetate in the cytosol. Indole-3-acetamide amidohydrolase (EC 3.5.1.4), encoded by PRDB01000022_1_32.
- H2O + 4-Guanidinobutanamide → NH3 + 4-Guanidinobutanoate in the cytosol. 4-Guanidinobutanamide amidohydrolase (EC 3.5.1.4), encoded by PRDB01000022_1_32.
- H2O + Acrylamide → NH3 + Acrylate in the cytosol. AMID5 (EC 3.5.1.4), encoded by PRDB01000022_1_32.
- H2O + Benzamide → NH3 + Benzoate in the cytosol. Acylamide aminohydrolase (EC 3.5.1.4), encoded by PRDB01000022_1_32.
- H2O + Monocarboxylic acid amide → NH3 + Carboxylic acid in the cytosol. Monocarboxylic acid amide amidohydrolase (EC 3.5.1.4), encoded by PRDB01000022_1_32.